Gut microbiome atlas model msp_0446c: Starch and sucrose metabolism
Organism: Oribacterium sinus (metagenomic species pangenome msp_0446c)
14 reactions.
The model file names no subsystems; reactions are grouped by the subsystem or pathway that their identifiers have in BiGG, VMH, KEGG or MetaCyc, so a group may be only a fragment of its pathway.

1. beta-D-Glucoside glucohydrolase, EC 3.2.1.21
   H2O + CELB => 2 beta-D-Glucose  (cytosol)

2. 1,4-beta-D-Glucan glucohydrolase, EC 3.2.1.74, 3.2.1.21
   H2O + CELB => 2 D-Glucose  (cytosol)

3. Amylomaltase (maltotriose), EC 2.4.1.25
   Maltose + Amylotriose <=> D-Glucose + Maltotetraose  (cytosol)

4. Amylomaltase (maltotetraose), EC 2.4.1.25
   Maltose + Maltotetraose <=> D-Glucose + Maltopentaose  (cytosol)

5. Amylomaltase (maltopentaose), EC 2.4.1.25
   Maltose + Maltopentaose <=> D-Glucose + Maltohexaose  (cytosol)

6. beta-D-Glucose 1-phosphate 1,6-phosphomutase, EC 5.4.2.6
   beta-D-Glucose 1-phosphate <=> beta-D-Glucose 6-phosphate  (cytosol)

7. Sucrose 6-phosphate fructohydrolase, EC 3.2.1.26
   H2O + 6-Phosphosucrose => D-glucose-6-phosphate + D-Fructose  (cytosol)

8. 1,4-alpha-D-Glucan:orthophosphate alpha-D-glucosyltransferase, EC 2.4.1.1
   Phosphate + H+ + Starch <=> Glucose-1-phosphate + Amylose  (cytosol)

9. ATP:alpha-D-glucose-1-phosphate adenyltransferase, EC 2.7.7.27
   ATP + Glucose-1-phosphate <=> PPi + ADPglucose  (cytosol)

10. CTP:D-glucose-1-phosphate cytidylyltransferase, EC 2.7.7.33
   CTP + Glucose-1-phosphate <=> PPi + CDP-glucose  (cytosol)

11. Cyclomaltodextrin dextrin-hydrolase (decyclizing), EC 3.2.1.54
   H2O + Cyclomaltodextrin => Maltodextrin  (cytosol)

12. D-Glucoside glucohydrolase, EC 3.2.1.21
   H2O + D-Glucoside => D-Glucose + ROH  (cytosol)

13. 1,4-alpha-D-Glucan maltohydrolase, EC 3.2.1.2
   Starch => 4 D-Glucose + Maltose  (cytosol)

14. alpha-D-Glucoside glucohydrolase, EC 3.2.1.20
   H2O + Maltose => 2 D-Glucose  (cytosol)